Flavobacterium_sp._MED217_SEED_model (yw595/SEED): genome-scale metabolic model of Leeuwenhoekiella blandensis MED217
File Seed313593.3.xml in the GitHub repository yw595/SEED.

The model has 1066 reactions, 1077 metabolites and 695 genes. Metabolites by compartment: cytosol 918, extracellular 159.
The model file names no subsystems; reactions are grouped by the subsystem or pathway that their identifiers have in BiGG, VMH, KEGG or MetaCyc, so a group may be only a fragment of its pathway.

Subsystems (reactions, genes):
- Reactions with no subsystem: 298, 230
- Transport: 83, 49
- Exchange and demand reactions: 80, 0
- Purine metabolism: 55, 41
- Pyrimidine metabolism: 45, 40
- Fatty acid biosynthesis: 32, 14
- Arginine and proline metabolism: 22, 21
- Glycolysis / Gluconeogenesis: 20, 26
- Valine, leucine and isoleucine degradation: 20, 12
- Phenylalanine, tyrosine and tryptophan biosynthesis: 19, 17
- Porphyrin and chlorophyll metabolism: 18, 15
- Fatty acid elongation: 18, 4
- Glycine, serine and threonine metabolism: 18, 27
- Pentose phosphate pathway: 17, 17
- Histidine metabolism: 15, 13
- Folate biosynthesis: 15, 15
- Pentose and glucuronate interconversions: 14, 13
- Alanine, aspartate and glutamate metabolism: 14, 21
- Amino sugar and nucleotide sugar metabolism: 13, 11
- Cysteine and methionine metabolism: 12, 13
- Nicotinate and nicotinamide metabolism: 11, 13
- Citrate cycle (TCA cycle): 11, 10
- Starch and sucrose metabolism: 11, 13
- Pantothenate and CoA biosynthesis: 11, 9
- Ubiquinone and other terpenoid-quinone biosynthesis: 10, 10
- Riboflavin metabolism: 9, 6
- Terpenoid backbone biosynthesis: 9, 8
- Valine, leucine and isoleucine biosynthesis: 9, 6
- Vitamin B6 metabolism: 9, 9
- Lysine biosynthesis: 8, 7
- One carbon pool by folate: 7, 4
- Pyruvate metabolism: 7, 8
- Thiamine metabolism: 7, 6
- Lipopolysaccharide biosynthesis: 6, 7
- Glycerophospholipid metabolism: 6, 4
- Glyoxylate and dicarboxylate metabolism: 6, 7
- Streptomycin biosynthesis: 5, 8
- Peptidoglycan biosynthesis: 5, 3
- Propanoate metabolism: 5, 3
- Tryptophan metabolism: 5, 4
- Fructose and mannose metabolism: 5, 5
- Galactose metabolism: 5, 6
- Nitrogen metabolism: 5, 3
- Biotin metabolism: 4, 4
- Methane metabolism: 4, 6
- Fatty Acid Degradation: 3, 4
- Carotenoid biosynthesis: 3, 1
- Phenylalanine metabolism: 3, 4
- Glycerolipid metabolism: 3, 5
- D-Glutamine and D-glutamate metabolism: 3, 3
- Taurine and hypotaurine metabolism: 2, 2
- Carbon fixation in photosynthetic organisms: 2, 4
- Lysine degradation: 2, 3
- Benzoate degradation: 2, 2
- beta-Alanine metabolism: 2, 2
- long-chain fatty acid activation: 2, 1
- Synthesis and degradation of ketone bodies: 2, 3
- aerobic respiration I (cytochrome c): 2, 5
- Glutathione metabolism: 2, 6
- superpathway of chorismate metabolism: 2, 3
- D-Alanine metabolism: 2, 2
- Sulfur metabolism: 1, 1
- ATP biosynthesis: 1, 9
- sedoheptulose bisphosphate bypass: 1, 2
- superpathway of methylglyoxal degradation: 1, 2
- pentose phosphate pathway (oxidative branch) I: 1, 1
- superoxide radicals degradation: 1, 5
- molybdenum cofactor biosynthesis: 1, 3
- trehalose biosynthesis I: 1, 1
- Cyanoamino acid metabolism: 1, 1
- 1,3-propanediol biosynthesis (engineered): 1, 1
- Aminobenzoate degradation: 1, 3
- enterobacterial common antigen biosynthesis: 1, 1
- rubber biosynthesis: 1, 1
- glycerol degradation I: 1, 1
- ophiobolin F biosynthesis: 1, 1
- Carbon fixation pathways in prokaryotes: 1, 2
- (aminomethyl)phosphonate degradation: 1, 2
- L-lysine biosynthesis I: 1, 2
- superpathway of histidine, purine, and pyrimidine biosynthesis: 1, 1
- aminopropanol phosphate biosynthesis II: 1, 0
- Tropane, piperidine and pyridine alkaloid biosynthesis: 1, 0

Biomass reaction Biomass: 34.7965 H2O + 40.1701 ATP + 0.00466842 NAD + 0.00466842 NADP + 0.00466842 CoA + 0.00466842 FAD + 0.00466842 Pyridoxal phosphate + 0.00466842 S-Adenosyl-L-methionine + 0.256013 L-Glutamate + 0.00466842 Mn2+ + 0.595803 Glycine + 0.00466842 Zn2+ + 0.500058 L-Alanine + 0.209101 GTP + 0.333546 L-Lysine + 0.234679 L-Aspartate + 0.00466842 Sulfate + 0.288275 L-Arginine + 0.129877 CTP + 0.256013 L-Glutamine + 0.209702 L-Serine + 0.00466842 TPP + 0.00466842 Cu2+ + 0.149341 L-Methionine + 0.140267 UTP + 0.00466842 Ca2+ + 0.0551573 L-Tryptophan + 0.180562 L-Phenylalanine + 0.134251 L-Tyrosine + 0.0889802 L-Cysteine + 0.00466842 Tetrahydrofolate + 0.00466842 Cl- + 0.438657 L-Leucine + 0.0141542 dATP + 0.0926226 L-Histidine + 0.215426 L-Proline + 0.234679 L-Asparagine + 0.00466842 Co2+ + 0.411598 L-Valine + 0.246647 L-Threonine + 0.00466842 10-Formyltetrahydrofolate + 0.00466842 K+ + 0.00466842 Riboflavin + 0.00934135 dGTP + 0.00466842 Mg_Mg + 0.00466842 Spermidine + 0.282551 L-Isoleucine + 0.00466842 5-Methyltetrahydrofolate + 0.00934135 dCTP + 0.0141542 TTP + 0.0924765 Bactoprenyl diphosphate + 0.00466842 Fe2+ + 0.00466842 fe3 + 0.00466842 ACP + 0.00466842 2-Demethylmenaquinone 8 + 0.00466842 Menaquinone 8 + 0.0425629 phosphatidylethanolamine dioctadecanoyl + 0.0924765 Peptidoglycan polymer (n subunits) + 0.0425629 Diisoheptadecanoylphosphatidylethanolamine + 0.0425629 Dianteisoheptadecanoylphosphatidylethanolamine + Protein biosynthesis + DNA replication + RNA transcription => 40 ADP + 39.9953 Phosphate + 0.602392 PPi + 40 H+ + Biomass + 0.00466842 apo-ACP + 0.0924765 Peptidoglycan polymer (n-1 subunits)